One subsystem of filtered-Reactions.tbl (DriesClose/Validation-PaRMMoSaHN), a genome-scale metabolic model of an organism or community that the file does not name: 3 reactions and 1 gene.

1. L-2-Aminoadipate-6-semialdehyde:NAD(P)+ 6-oxidoreductase, EC 1.2.1.31
   PPi + alpha-Aminoadipoyl-C6-AMP -> ATP + L-2-Aminoadipate  (cytosol)
   Genes: KMAKEL_20850
   KEGG R03098; MetaNetX MNXR107947

2. L-2-Aminoadipate-6-semialdehyde:NAD+ 6-oxidoreductase, EC 1.2.1.31
   H2O + NAD + 2-Aminoadipate 6-semialdehyde <-> 2 H+ + NADH + L-2-Aminoadipate  (cytosol)
   Genes: KMAKEL_20850
   KEGG R03102; MetaNetX MNXR95158

3. L-2-Aminoadipate-6-semialdehyde:NADP+ 6-oxidoreductase, EC 1.2.1.31
   H2O + NADP + 2-Aminoadipate 6-semialdehyde <-> 2 H+ + NADPH + L-2-Aminoadipate  (cytosol)
   Genes: KMAKEL_20850
   KEGG R03103; MetaNetX MNXR107948

Subsystem: L-lysine degradation II (L-pipecolate pathway)